Pathway: Lysosome - Lacticaseibacillus paracasei ATCC 334
KEGG pathway lca04142
Organism: Lacticaseibacillus paracasei ATCC 334 (Prokaryotes > Bacteria > Bacilli > Lacticaseibacillus)
Genes are placed on KEGG's reference pathway by orthology. The organism may not use every step.
Only part of this genome's gene assignments is listed here.
Class: Cellular Processes > Transport and catabolism

[Genes]
- LSEI_2750: Alpha-L-fucosidase [K01206; EC 3.2.1.51]
- LSEI_2744: N4-(beta-N-acetylglucosaminyl)-L-asparaginase [K01444; EC 3.5.1.26]
- LSEI_0291: hexosaminidase [K12373; EC 3.2.1.52]
- LSEI_2608: Predicted integral membrane protein [K24915]
